One subsystem of H. lacustris v0.0.1 (asaldivar93/haematococcus_lacustris), a genome-scale metabolic model of an organism or community that the file does not name: 8 reactions and 6 genes.

1. S-adenosylmethioninamine:spermidine 3-aminopropyltransferase, EC 2.5.1.16, 2.5.1.22
   5-Methylthioadenosine + H+ + Spermine ⇌ S-Adenosylmethioninamine + Spermidine  (chloroplast)
   Genes: KAJ9518554.1
   Rhea 19973; MetaNetX MNXR96042

2. spermidine dehydrogenase
   H2O + O2 + Spermidine → 1,3-Diaminopropane + 4-Aminobutanal + Hydrogen peroxide  (chloroplast)
   Genes: KAJ9514510.1
   MetaNetX MNXR104481

3. primary-amine oxidase
   1,3-Diaminopropane + H2O + O2 → beta-Aminopropion aldehyde + Hydrogen peroxide + Ammonium  (chloroplast)
   MetaNetX MNXR94687

4. 3-aminopropanal:NAD+ oxidoreductase
   beta-Aminopropion aldehyde + H2O + NAD+ → beta-Alanine + 2 H+ + NADH  (chloroplast)
   Genes: KAJ9530239.1
   MetaNetX MNXR95891

5. beta-Alanine dipeptidase, EC 3.4.13.20, 3.4.13.5
   Anserine + H2O → beta-Alanine + N(pai)-Methyl-L-histidine  (cytoplasm)
   Genes: KAJ9511428.1
   MetaNetX MNXR141987

6. pantoate---beta-alanine ligase, EC 6.3.2.1
   beta-Alanine + ATP + (R)-Pantoate → AMP + 2 H+ + (R)-Pantothenate + Diphosphate  (cytoplasm)
   Genes: KAJ9518730.1
   Rhea 10912; MetaNetX MNXR102345

7. Histidine dipeptidase
   L-Carnosine + H2O → beta-Alanine + L-Histidine  (chloroplast)
   Genes: KAJ9511428.1
   MetaNetX MNXR100638

8. Propanoyl-CoA:(acceptor) 2,3-oxidoreductase, EC 1.3.8.7
   FAD + Propanoyl-CoA ⇌ FADH2 + Propenoyl-CoA  (mitochondrion)
   Genes: KAJ9509971.1
   Rhea 31287; MetaNetX MNXR103101

Subsystem: G_beta-Alanine metabolism